Metabolic pathways - Burkholderia multivorans ATCC BAA-247 (part 3 of 10)
KEGG pathway bmul01100
Organism: Burkholderia multivorans ATCC BAA-247 (Prokaryotes > Bacteria > Betaproteobacteria > Burkholderia)
Projected from a reference pathway through KEGG orthologs, so not all of it need apply to this organism.

Betaine degradation, bacteria, betaine => pyruvate (module M00975, complete in this genome):
2) N,N-Dimethylglycine <=> Sarcosine. N,N-Dimethylglycine + 2 Oxidized ferredoxin + H2O <=> Sarcosine + Formaldehyde + 2 Reduced ferredoxin + 2 H+ (R13028, EC 1.5.7.3). Catalysed by N,N-dimethylglycine/sarcosine dehydrogenase: NP80_4988; N,N-dimethylglycine/sarcosine dehydrogenase ferredoxin subunit: NP80_4987; N,N-dimethylglycine/sarcosine catabolism electron transfer flavoprotein subunit alpha: NP80_4986; N,N-dimethylglycine/sarcosine catabolism electron transfer flavoprotein subunit beta: NP80_4985.
3) Sarcosine <=> Glycine. Sarcosine + H2O + Oxygen <=> Glycine + Formaldehyde + Hydrogen peroxide (R00610, EC 1.5.3.1). Catalysed by sarcosine oxidase, subunit alpha: NP80_5029; sarcosine oxidase, subunit beta: NP80_5031; sarcosine oxidase, subunit delta: soxD (NP80_5030); sarcosine oxidase, subunit gamma: NP80_5028. Alternatively: Sarcosine + Tetrahydrofolate + Oxygen <=> Glycine + 5,10-Methylenetetrahydrofolate + Hydrogen peroxide (R12967, EC 1.5.3.24). Catalysed by sarcosine oxidase, subunit alpha: NP80_5029; sarcosine oxidase, subunit beta: NP80_5031; sarcosine oxidase, subunit delta: soxD; sarcosine oxidase, subunit gamma: NP80_5028. Alternatively: Sarcosine + 2 Oxidized ferredoxin + H2O <=> Glycine + Formaldehyde + 2 Reduced ferredoxin + 2 H+ (R13029, EC 1.5.7.3). Catalysed by N,N-dimethylglycine/sarcosine dehydrogenase: NP80_4988; N,N-dimethylglycine/sarcosine dehydrogenase ferredoxin subunit: NP80_4987; N,N-dimethylglycine/sarcosine catabolism electron transfer flavoprotein subunit alpha: NP80_4986; N,N-dimethylglycine/sarcosine catabolism electron transfer flavoprotein subunit beta: NP80_4985.
4) Glycine <=> L-Serine. 5,10-Methylenetetrahydrofolate + Glycine + H2O <=> Tetrahydrofolate + L-Serine (R00945, EC 2.1.2.1). Catalysed by glycine hydroxymethyltransferase: glyA2 (NP80_3241), glyA2 (NP80_4991), NP80_818.
5) L-Serine <=> Pyruvate. L-Serine <=> Pyruvate + Ammonia (R00220, EC 4.3.1.17, 4.3.1.19). Catalysed by L-serine dehydratase: NP80_267, NP80_5032; threonine dehydratase: psdht (NP80_2011), ilvA (NP80_2870), eutB (NP80_5362).

UDP-MurNAc biosynthesis, Fru-6P => UDP-MurNAc (module M00995, complete in this genome):
1) D-Fructose 6-phosphate <=> D-Glucosamine 6-phosphate. L-Glutamine + D-Fructose 6-phosphate <=> L-Glutamate + D-Glucosamine 6-phosphate (R00768, EC 2.6.1.16). Catalysed by glutamine---fructose-6-phosphate transaminase (isomerizing): NP80_2939, glmS (NP80_3104), glmS (NP80_3547), glmS (NP80_4132), glmS (NP80_894).
2) D-Glucosamine 6-phosphate <=> alpha-D-Glucosamine 1-phosphate. alpha-D-Glucosamine 1-phosphate <=> D-Glucosamine 6-phosphate (R02060, EC 5.4.2.10). Catalysed by phosphoglucosamine mutase: glmM (NP80_1385).
3) alpha-D-Glucosamine 1-phosphate <=> N-Acetyl-alpha-D-glucosamine 1-phosphate. Acetyl-CoA + alpha-D-Glucosamine 1-phosphate <=> CoA + N-Acetyl-alpha-D-glucosamine 1-phosphate (R05332, EC 2.3.1.157). Catalysed by bifunctional UDP-N-acetylglucosamine pyrophosphorylase / glucosamine-1-phosphate N-acetyltransferase: glmU (NP80_3103).
4) N-Acetyl-alpha-D-glucosamine 1-phosphate <=> UDP-N-acetyl-alpha-D-glucosamine. UTP + N-Acetyl-alpha-D-glucosamine 1-phosphate <=> Diphosphate + UDP-N-acetyl-alpha-D-glucosamine (R00416, EC 2.7.7.23). Catalysed by bifunctional UDP-N-acetylglucosamine pyrophosphorylase / glucosamine-1-phosphate N-acetyltransferase: glmU.
5) UDP-N-acetyl-alpha-D-glucosamine <=> UDP-N-acetyl-3-(1-carboxyvinyl)-D-glucosamine. Phosphoenolpyruvate + UDP-N-acetyl-alpha-D-glucosamine <=> UDP-N-acetyl-3-(1-carboxyvinyl)-D-glucosamine + Orthophosphate (R00660, EC 2.5.1.7). Catalysed by UDP-N-acetylglucosamine 1-carboxyvinyltransferase: NP80_4388, murA (NP80_468).
6) UDP-N-acetyl-3-(1-carboxyvinyl)-D-glucosamine <=> UDP-N-acetylmuramate. UDP-N-acetylmuramate + NAD+ <=> UDP-N-acetyl-3-(1-carboxyvinyl)-D-glucosamine + NADH + H+ (R03191, EC 1.3.1.98). Catalysed by UDP-N-acetylmuramate dehydrogenase: murB (NP80_2696). Alternatively: UDP-N-acetylmuramate + NADP+ <=> UDP-N-acetyl-3-(1-carboxyvinyl)-D-glucosamine + NADPH + H+ (R03192, EC 1.3.1.98). Catalysed by UDP-N-acetylmuramate dehydrogenase: murB.

Tryptophan biosynthesis, chorismate => tryptophan (module M00023, complete in this genome):
1) Chorismate <=> Anthranilate. Chorismate + Ammonia <=> Anthranilate + Pyruvate + H2O (R00985, EC 4.1.3.27). Catalysed by anthranilate synthase component I: trpE (NP80_566); anthranilate synthase component II: NP80_565. Alternatively: Chorismate + L-Glutamine <=> Anthranilate + Pyruvate + L-Glutamate (R00986, EC 4.1.3.27). Catalysed by anthranilate synthase component I: trpE; anthranilate synthase component II: NP80_565.
2) Anthranilate <=> N-(5-Phospho-D-ribosyl)anthranilate. N-(5-Phospho-D-ribosyl)anthranilate + Diphosphate <=> Anthranilate + 5-Phospho-alpha-D-ribose 1-diphosphate (R01073, EC 2.4.2.18). Catalysed by anthranilate phosphoribosyltransferase: trpD (NP80_564).
3) N-(5-Phospho-D-ribosyl)anthranilate <=> 1-(2-Carboxyphenylamino)-1-deoxy-D-ribulose 5-phosphate (R03509, EC 5.3.1.24). Catalysed by phosphoribosylanthranilate isomerase: NP80_3945.
4) 1-(2-Carboxyphenylamino)-1-deoxy-D-ribulose 5-phosphate <=> Indoleglycerol phosphate. 1-(2-Carboxyphenylamino)-1-deoxy-D-ribulose 5-phosphate <=> Indoleglycerol phosphate + CO2 + H2O (R03508, EC 4.1.1.48). Catalysed by indole-3-glycerol phosphate synthase: NP80_3869, NP80_563.
5) Indoleglycerol phosphate <=> L-Tryptophan. L-Serine + Indoleglycerol phosphate <=> L-Tryptophan + D-Glyceraldehyde 3-phosphate + H2O (R02722, EC 4.2.1.20). Catalysed by tryptophan synthase alpha chain: trpA (NP80_3948); tryptophan synthase beta chain: trpB (NP80_3946).

Ornithine biosynthesis, glutamate => ornithine (module M00028, complete in this genome):
1) L-Glutamate <=> N-Acetyl-L-glutamate. Acetyl-CoA + L-Glutamate <=> CoA + N-Acetyl-L-glutamate (R00259, EC 2.3.1.1). Catalysed by glutamate N-acetyltransferase / amino-acid N-acetyltransferase: argJ (NP80_607); amino-acid N-acetyltransferase: argA (NP80_2275).
2) N-Acetyl-L-glutamate <=> N-Acetyl-L-glutamate 5-phosphate. ATP + N-Acetyl-L-glutamate <=> ADP + N-Acetyl-L-glutamate 5-phosphate (R02649, EC 2.7.2.8). Catalysed by acetylglutamate kinase: argB (NP80_13).
3) N-Acetyl-L-glutamate 5-phosphate <=> N-Acetyl-L-glutamate 5-semialdehyde. N-Acetyl-L-glutamate 5-semialdehyde + Orthophosphate + NADP+ <=> N-Acetyl-L-glutamate 5-phosphate + NADPH + H+ (R03443, EC 1.2.1.38). Catalysed by N-acetyl-gamma-glutamyl-phosphate reductase: argC (NP80_350), argC (NP80_5010).
4) N-Acetyl-L-glutamate 5-semialdehyde <=> N-Acetylornithine. N-Acetylornithine + 2-Oxoglutarate <=> N-Acetyl-L-glutamate 5-semialdehyde + L-Glutamate (R02283, EC 2.6.1.11). Catalysed by acetylornithine/N-succinyldiaminopimelate aminotransferase: argD.
5) N-Acetylornithine <=> L-Ornithine. N-Acetylornithine + H2O <=> Acetate + L-Ornithine (R00669, EC 3.5.1.16). Catalysed by acetylornithine deacetylase: argE (NP80_2010), argE (NP80_5472). Alternatively: N-Acetylornithine + L-Glutamate <=> L-Ornithine + N-Acetyl-L-glutamate (R02282, EC 2.3.1.35). Catalysed by glutamate N-acetyltransferase / amino-acid N-acetyltransferase: argJ.

Pyrimidine degradation, uracil => beta-alanine, thymine => 3-aminoisobutanoate (module M00046, complete in this genome):
1) Uracil <=> 5,6-Dihydrouracil. 5,6-Dihydrouracil + NAD+ <=> Uracil + NADH + H+ (R00977, EC 1.3.1.1). Catalysed by dihydropyrimidine dehydrogenase (NAD+) subunit PreT: NP80_5413; dihydropyrimidine dehydrogenase (NAD+) subunit PreA: NP80_5414.
2) 5,6-Dihydrouracil <=> 3-Ureidopropionate. 5,6-Dihydrouracil + H2O <=> 3-Ureidopropionate (R02269, EC 3.5.2.2). Catalysed by dihydropyrimidinase: hydA (NP80_5416).
3) 3-Ureidopropionate <=> beta-Alanine. 3-Ureidopropionate + H2O <=> beta-Alanine + CO2 + Ammonia (R00905, EC 3.5.1.6). Catalysed by beta-ureidopropionase / N-carbamoyl-L-amino-acid hydrolase: NP80_1344, NP80_3502, NP80_4129, NP80_4640, NP80_5412.
4) New starting compound: Thymine <=> (R)-5,6-Dihydrothymine. (R)-5,6-Dihydrothymine + NAD+ <=> Thymine + NADH + H+ (R11026, EC 1.3.1.1). Catalysed by dihydropyrimidine dehydrogenase (NAD+) subunit PreT: NP80_5413; dihydropyrimidine dehydrogenase (NAD+) subunit PreA: NP80_5414.
5) (R)-5,6-Dihydrothymine <=> (R)-3-Ureidoisobutyrate. (R)-5,6-Dihydrothymine + H2O <=> (R)-3-Ureidoisobutyrate (R03055, EC 3.5.2.2). Catalysed by dihydropyrimidinase: hydA.
6) (R)-3-Ureidoisobutyrate <=> (R)-3-Amino-2-methylpropanoate. (R)-3-Ureidoisobutyrate + H2O <=> (R)-3-Amino-2-methylpropanoate + CO2 + Ammonia (R04666, EC 3.5.1.6). Catalysed by beta-ureidopropionase / N-carbamoyl-L-amino-acid hydrolase: NP80_1344, NP80_3502, NP80_4129, NP80_4640, NP80_5412.

Glyoxylate cycle (module M00012, complete in this genome):
1) Acetyl-CoA + Oxaloacetate <=> Citrate. Reaction R00351 (NP80_2678, gltA, NP80_3265), as in step 1 of module M00009.
2) Citrate <=> cis-Aconitate. Reaction R01325 (acnA, acnB), as in step 2 of module M00009.
3) cis-Aconitate <=> Isocitrate. Reaction R01900 (acnA, acnB), as in step 2 of module M00009.
4) Isocitrate <=> Glyoxylate. Isocitrate <=> Succinate + Glyoxylate (R00479, EC 4.1.3.1). Catalysed by isocitrate/methylisocitrate lyase: aceA.
5) Acetyl-CoA + Glyoxylate <=> (S)-Malate. (S)-Malate + CoA <=> Acetyl-CoA + H2O + Glyoxylate (R00472, EC 2.3.3.9). Catalysed by malate synthase: aceB (NP80_2110), glcB (NP80_3366).
6) (S)-Malate <=> Oxaloacetate. Reaction R00342 (mdh), as in step 10 of module M00009.

Threonine biosynthesis, aspartate => homoserine => threonine (module M00018, complete in this genome):
1) L-Aspartate <=> 4-Phospho-L-aspartate. Reaction R00480 (NP80_2136), as in step 1 of module M00016.
2) 4-Phospho-L-aspartate <=> L-Aspartate 4-semialdehyde. Reaction R02291 (asd), as in step 2 of module M00016.
3) L-Aspartate 4-semialdehyde <=> L-Homoserine. L-Homoserine + NAD+ <=> L-Aspartate 4-semialdehyde + NADH + H+ (R01773, EC 1.1.1.3). Catalysed by homoserine dehydrogenase: NP80_1914. Alternatively: L-Homoserine + NADP+ <=> L-Aspartate 4-semialdehyde + NADPH + H+ (R01775, EC 1.1.1.3). Catalysed by homoserine dehydrogenase: NP80_1914.
4) L-Homoserine <=> O-Phospho-L-homoserine. ATP + L-Homoserine <=> ADP + O-Phospho-L-homoserine (R01771, EC 2.7.1.39). Catalysed by homoserine kinase type II: thrB (NP80_3833).
5) O-Phospho-L-homoserine <=> L-Threonine. O-Phospho-L-homoserine + H2O <=> L-Threonine + Orthophosphate (R01466, EC 4.2.3.1). Catalysed by threonine synthase: thrC (NP80_1913).

Purine degradation, xanthine => urea (module M00546, complete in this genome):
1) Xanthine <=> Urate. Xanthine + NAD+ + H2O <=> Urate + NADH + H+ (R02103, EC 1.17.1.4). Catalysed by xanthine dehydrogenase YagR molybdenum-binding subunit: NP80_3074; xanthine dehydrogenase YagS FAD-binding subunit: NP80_3075; xanthine dehydrogenase small subunit: xdhA (NP80_847); xanthine dehydrogenase large subunit: xdhB (NP80_848); xanthine dehydrogenase YagT iron-sulfur-binding subunit: NP80_3076, NP80_4416.
2) Urate <=> 5-Hydroxyisourate. Urate + NADH + H+ + Oxygen <=> 5-Hydroxyisourate + NAD+ + H2O (R09514, EC 1.14.13.113). Catalysed by FAD-dependent urate hydroxylase: NP80_3619.
3) 5-Hydroxyisourate <=> 5-Hydroxy-2-oxo-4-ureido-2,5-dihydro-1H-imidazole-5-carboxylate. 5-Hydroxyisourate + H2O <=> 5-Hydroxy-2-oxo-4-ureido-2,5-dihydro-1H-imidazole-5-carboxylate (R06601, EC 3.5.2.17). Catalysed by 5-hydroxyisourate hydrolase: uraH (NP80_2023).
4) 5-Hydroxy-2-oxo-4-ureido-2,5-dihydro-1H-imidazole-5-carboxylate <=> (S)-Allantoin. 5-Hydroxy-2-oxo-4-ureido-2,5-dihydro-1H-imidazole-5-carboxylate <=> (S)-Allantoin + CO2 (R06604, EC 4.1.1.97). Catalysed by 2-oxo-4-hydroxy-4-carboxy-5-ureidoimidazoline decarboxylase: uraD (NP80_2027).
5) (S)-Allantoin <=> Allantoate. (S)-Allantoin + H2O <=> Allantoate (R02425, EC 3.5.2.5). Catalysed by allantoinase: NP80_2028.
6) Allantoate <=> Urea. Allantoate + H2O <=> (S)-Ureidoglycolate + Urea (R02422, EC 3.5.3.4). Catalysed by allantoicase: alc (NP80_2026), alc (NP80_680).

Nicotinate degradation, nicotinate => fumarate (module M00622, complete in this genome):
1) Nicotinate <=> 6-Hydroxynicotinate. Nicotinate + H2O + 2 Ferricytochrome <=> 6-Hydroxynicotinate + 2 Ferrocytochrome + 2 H+ (R09473, EC 1.17.2.1). Catalysed by nicotinate dehydrogenase subunit A: NP80_4073; nicotinate dehydrogenase subunit B: NP80_4067, NP80_4074.
2) 6-Hydroxynicotinate <=> 2,5-Dihydroxypyridine. 6-Hydroxynicotinate + NADH + Oxygen + H+ <=> 2,5-Dihydroxypyridine + NAD+ + CO2 + H2O (R08764, EC 1.14.13.114). Catalysed by 6-hydroxynicotinate 3-monooxygenase: NP80_4072.
3) 2,5-Dihydroxypyridine <=> N-Formylmaleamic acid. 2,5-Dihydroxypyridine + Oxygen <=> N-Formylmaleamic acid (R09125, EC 1.13.11.9). Catalysed by 2,5-dihydroxypyridine 5,6-dioxygenase: NP80_4069.
4) N-Formylmaleamic acid <=> Maleamate. N-Formylmaleamic acid + H2O <=> Maleamate + Formate (R09126, EC 3.5.1.106). Catalysed by N-formylmaleamate deformylase: NP80_4070.
5) Maleamate <=> Maleic acid. Maleic acid + Ammonia <=> Maleamate + H2O (R03540, EC 3.5.1.107). Catalysed by maleamate amidohydrolase: NP80_4068.
6) Maleic acid <=> Fumarate (R01087, EC 5.2.1.1). Catalysed by maleate isomerase: NP80_4071.

Pyrimidine deoxyribonucleotide biosynthesis, UDP => dTTP (module M00938, complete in this genome):
1) UDP <=> dUDP. Reaction R02018 (NP80_633, NP80_634), as in step 7 of module M00053.
2) dUDP <=> dUTP. Reaction R02331 (NP80_1875), as in step 8 of module M00053.
3) dUTP <=> dUMP. dUTP + H2O <=> dUMP + Diphosphate (R02100, EC 3.6.1.23). Catalysed by dUTP diphosphatase: dut (NP80_2659).
4) dUMP <=> dTMP. dUMP + 5,10-Methylenetetrahydrofolate <=> Dihydrofolate + dTMP (R02101, EC 2.1.1.45). Catalysed by thymidylate synthase: thyA (NP80_1186).
5) dTMP <=> dTDP. ATP + dTMP <=> ADP + dTDP (R02094, EC 2.7.4.9). Catalysed by dTMP kinase: tmk (NP80_1953).
6) dTDP <=> dTTP. ATP + dTDP <=> ADP + dTTP (R02093, EC 2.7.4.6). Catalysed by nucleoside-diphosphate kinase: NP80_1875.

Adenine ribonucleotide degradation, AMP => Urate (module M00958, complete in this genome):
1) AMP <=> IMP. Reaction R00181. No gene is listed for this step.
2) IMP <=> Inosine. IMP + H2O <=> Inosine + Orthophosphate (R01126, EC 3.1.3.5). Catalysed by 5'/3'-nucleotidase: surE (NP80_1883), surE (NP80_3505).
3) From the substrate of step 1: AMP <=> Adenosine. AMP + H2O <=> Adenosine + Orthophosphate (R00183, EC 3.1.3.5). Catalysed by 5'/3'-nucleotidase: surE.
4) Adenosine <=> Inosine. Adenosine + H2O <=> Inosine + Ammonia (R01560, EC 3.5.4.4). Catalysed by purine-nucleoside/S-methyl-5'-thioadenosine phosphorylase / adenosine deaminase: NP80_1852.
5) Inosine <=> Hypoxanthine. Inosine + Orthophosphate <=> Hypoxanthine + alpha-D-Ribose 1-phosphate (R01863, EC 2.4.2.1). Catalysed by purine-nucleoside/S-methyl-5'-thioadenosine phosphorylase / adenosine deaminase: NP80_1852; purine/pyrimidine-nucleoside phosphorylase: NP80_4509.
6) Hypoxanthine <=> Xanthine. Hypoxanthine + NAD+ + H2O <=> Xanthine + NADH + H+ (R01768, EC 1.17.1.4). Catalysed by xanthine dehydrogenase YagR molybdenum-binding subunit: NP80_3074; xanthine dehydrogenase YagS FAD-binding subunit: NP80_3075; xanthine dehydrogenase small subunit: xdhA; xanthine dehydrogenase large subunit: xdhB; xanthine dehydrogenase YagT iron-sulfur-binding subunit: NP80_3076, NP80_4416.
7) Xanthine <=> Urate. Reaction R02103 (NP80_3074, NP80_3075, xdhA, xdhB, NP80_3076, NP80_4416), as in step 1 of module M00546.

Guanine ribonucleotide biosynthesis, IMP => GDP,GTP (module M00050, complete in this genome):
1) IMP <=> Xanthosine 5'-phosphate. IMP + NAD+ + H2O <=> Xanthosine 5'-phosphate + NADH + H+ (R01130, EC 1.1.1.205). Catalysed by IMP dehydrogenase: guaB (NP80_2050).
2) Xanthosine 5'-phosphate <=> GMP. ATP + Xanthosine 5'-phosphate + Ammonia <=> AMP + Diphosphate + GMP (R01230, EC 6.3.5.2). Catalysed by GMP synthase (glutamine-hydrolysing): NP80_201, guaA (NP80_2048). Alternatively: ATP + Xanthosine 5'-phosphate + L-Glutamine + H2O <=> AMP + Diphosphate + GMP + L-Glutamate (R01231, EC 6.3.5.2). Catalysed by GMP synthase (glutamine-hydrolysing): NP80_201, guaA.
3) GMP <=> GDP. ATP + GMP <=> ADP + GDP (R00332, EC 2.7.4.8). Catalysed by guanylate kinase: gmk (NP80_1088).
4) GDP <=> GTP. ATP + GDP <=> ADP + GTP (R00330, EC 2.7.4.6). Catalysed by nucleoside-diphosphate kinase: NP80_1875.

Pyrimidine ribonucleotide biosynthesis, UMP => UDP/UTP,CDP/CTP (module M00052, complete in this genome):
1) UMP <=> UDP. ATP + UMP <=> ADP + UDP (R00158, EC 2.7.4.22). Catalysed by uridylate kinase: pyrH (NP80_2076).
2) UDP <=> UTP. ATP + UDP <=> ADP + UTP (R00156, EC 2.7.4.6). Catalysed by nucleoside-diphosphate kinase: NP80_1875.
3) UTP <=> CTP. ATP + UTP + Ammonia <=> ADP + Orthophosphate + CTP (R00571, EC 6.3.4.2). Catalysed by CTP synthase: pyrG (NP80_2227). Alternatively: ATP + UTP + L-Glutamine + H2O <=> ADP + Orthophosphate + CTP + L-Glutamate (R00573, EC 6.3.4.2). Catalysed by CTP synthase: pyrG.
4) CTP <=> CDP. ATP + CDP <=> ADP + CTP (R00570, EC 2.7.4.6). Catalysed by nucleoside-diphosphate kinase: NP80_1875.

ADP-LDmanHep biosynthesis, sedoheptulose-7P => ADP-LDmanHep (module M00064, complete in this genome):
1) Sedoheptulose 7-phosphate <=> D-glycero-beta-D-manno-Heptose 7-phosphate (R05645, EC 5.3.1.28). Catalysed by D-sedoheptulose 7-phosphate isomerase: NP80_330.
2) D-glycero-beta-D-manno-Heptose 7-phosphate <=> D-glycero-beta-D-manno-Heptose 1,7-bisphosphate. ATP + D-glycero-beta-D-manno-Heptose 7-phosphate <=> ADP + D-glycero-beta-D-manno-Heptose 1,7-bisphosphate (R05646, EC 2.7.1.167). Catalysed by D-glycero-beta-D-manno-heptose-7-phosphate kinase: rfaE1 (NP80_1153).
3) D-glycero-beta-D-manno-Heptose 1,7-bisphosphate <=> D-glycero-beta-D-manno-Heptose 1-phosphate. D-glycero-beta-D-manno-Heptose 1,7-bisphosphate + H2O <=> D-glycero-beta-D-manno-Heptose 1-phosphate + Orthophosphate (R05647, EC 3.1.3.82). Catalysed by D-glycero-D-manno-heptose 1,7-bisphosphate phosphatase: NP80_2837, NP80_5507.
4) D-glycero-beta-D-manno-Heptose 1-phosphate <=> ADP-D-glycero-beta-D-manno-heptose. ATP + D-glycero-beta-D-manno-Heptose 1-phosphate <=> Diphosphate + ADP-D-glycero-beta-D-manno-heptose (R05644, EC 2.7.7.70). Catalysed by D-glycero-beta-D-manno-heptose 1-phosphate adenylyltransferase: rfaE2 (NP80_3025).
5) ADP-D-glycero-beta-D-manno-heptose <=> ADP-L-glycero-beta-D-manno-heptose (R05176, EC 5.1.3.20). Catalysed by ADP-L-glycero-D-manno-heptose 6-epimerase: rfaD (NP80_1154).

Tyrosine degradation, tyrosine => homogentisate (module M00044, complete in this genome):
1) L-Tyrosine <=> 3-(4-Hydroxyphenyl)pyruvate. L-Tyrosine + 2-Oxoglutarate <=> 3-(4-Hydroxyphenyl)pyruvate + L-Glutamate (R00734, EC 2.6.1.57, 2.6.1.9). Catalysed by histidinol-phosphate aminotransferase: hisC; aromatic-amino-acid transaminase: NP80_2326, NP80_4350.
2) 3-(4-Hydroxyphenyl)pyruvate <=> Homogentisate. 3-(4-Hydroxyphenyl)pyruvate + Oxygen <=> Homogentisate + CO2 (R02521, EC 1.13.11.27). Catalysed by 4-hydroxyphenylpyruvate dioxygenase: hppD (NP80_356), NP80_4390.
3) Homogentisate <=> 4-Maleylacetoacetate. Homogentisate + Oxygen <=> 4-Maleylacetoacetate (R02519, EC 1.13.11.5). Catalysed by homogentisate 1,2-dioxygenase: hmgA (NP80_836).
4) 4-Maleylacetoacetate <=> 4-Fumarylacetoacetate (R03181, EC 5.2.1.2). Catalysed by maleylacetoacetate isomerase: maiA (NP80_2927), maiA (NP80_4174).
5) 4-Fumarylacetoacetate <=> Acetoacetate + Fumarate. Acetoacetate + Fumarate <=> 4-Fumarylacetoacetate + H2O (R01364, EC 3.7.1.2). Catalysed by fumarylacetoacetase: fahA (NP80_837); fumarylacetoacetate (FAA) hydrolase: NP80_3030.

Histidine degradation, histidine => N-formiminoglutamate => glutamate (module M00045, complete in this genome):
1) L-Histidine <=> Urocanate. L-Histidine <=> Urocanate + Ammonia (R01168, EC 4.3.1.3). Catalysed by histidine ammonia-lyase: hutH (NP80_2292), NP80_4209.
2) Urocanate <=> 4-Imidazolone-5-propanoate. 4-Imidazolone-5-propanoate <=> Urocanate + H2O (R02914, EC 4.2.1.49). Catalysed by urocanate hydratase: hutU (NP80_2290).
3) 4-Imidazolone-5-propanoate <=> N-Formimino-L-glutamate. 4-Imidazolone-5-propanoate + H2O <=> N-Formimino-L-glutamate (R02288, EC 3.5.2.7). Catalysed by imidazolonepropionase: hutI (NP80_2288).
4) N-Formimino-L-glutamate <=> N-Formyl-L-glutamate. N-Formimino-L-glutamate + H2O <=> N-Formyl-L-glutamate + Ammonia (R02286, EC 3.5.3.13). Catalysed by formimidoylglutamate deiminase: hutF (NP80_2287).
5) N-Formyl-L-glutamate <=> L-Glutamate. N-Formyl-L-glutamate + H2O <=> Formate + L-Glutamate (R00525, EC 3.5.1.68). Catalysed by N-formylglutamate deformylase: hutG (NP80_2286).

Pantothenate biosynthesis, valine/L-aspartate => pantothenate (module M00119, complete in this genome):
1) L-Valine <=> 3-Methyl-2-oxobutanoic acid. Reaction R01214 (ilvE), as in step 5 of module M00019.
2) 3-Methyl-2-oxobutanoic acid <=> 2-Dehydropantoate. 5,10-Methylenetetrahydrofolate + 3-Methyl-2-oxobutanoic acid + H2O <=> Tetrahydrofolate + 2-Dehydropantoate (R01226, EC 2.1.2.11). Catalysed by 3-methyl-2-oxobutanoate hydroxymethyltransferase: panB (NP80_788).
3) 2-Dehydropantoate <=> (R)-Pantoate. (R)-Pantoate + NADP+ <=> 2-Dehydropantoate + NADPH + H+ (R02472, EC 1.1.1.169). Catalysed by 2-dehydropantoate 2-reductase: NP80_1645, NP80_1992, NP80_2722, NP80_4764, NP80_5295, NP80_5338.
4) New starting compound: L-Aspartate <=> beta-Alanine. L-Aspartate <=> beta-Alanine + CO2 (R00489, EC 4.1.1.11). Catalysed by aspartate 1-decarboxylase: panD (NP80_2587).
5) (R)-Pantoate + beta-Alanine <=> Pantothenate. ATP + (R)-Pantoate + beta-Alanine <=> AMP + Diphosphate + Pantothenate (R02473, EC 6.3.2.1). Catalysed by pantoate--beta-alanine ligase: panC (NP80_2586).

Coenzyme A biosynthesis, pantothenate => CoA (module M00120, complete in this genome):
1) Pantothenate <=> D-4'-Phosphopantothenate. ATP + Pantothenate <=> ADP + D-4'-Phosphopantothenate (R03018, EC 2.7.1.33). Catalysed by type III pantothenate kinase: coaX (NP80_3023).
2) D-4'-Phosphopantothenate <=> (R)-4'-Phosphopantothenoyl-L-cysteine. CTP + D-4'-Phosphopantothenate + L-Cysteine <=> CMP + Diphosphate + (R)-4'-Phosphopantothenoyl-L-cysteine (R04231, EC 6.3.2.5). Catalysed by phosphopantothenoylcysteine decarboxylase / phosphopantothenate---cysteine ligase: coaBC (NP80_2658).
3) (R)-4'-Phosphopantothenoyl-L-cysteine <=> Pantetheine 4'-phosphate. (R)-4'-Phosphopantothenoyl-L-cysteine <=> Pantetheine 4'-phosphate + CO2 (R03269, EC 4.1.1.36). Catalysed by phosphopantothenoylcysteine decarboxylase / phosphopantothenate---cysteine ligase: coaBC.
4) Pantetheine 4'-phosphate <=> Dephospho-CoA. ATP + Pantetheine 4'-phosphate <=> Diphosphate + Dephospho-CoA (R03035, EC 2.7.7.3). Catalysed by pantetheine-phosphate adenylyltransferase: coaD (NP80_2924).
5) Dephospho-CoA <=> CoA. ATP + Dephospho-CoA <=> ADP + CoA (R00130, EC 2.7.1.24). Catalysed by dephospho-CoA kinase: coaE (NP80_612).

Biotin biosynthesis, pimeloyl-ACP/CoA => biotin (module M00123, complete in this genome):
1) Pimeloyl-[acyl-carrier protein] <=> 8-Amino-7-oxononanoate. Pimeloyl-[acyl-carrier protein] + L-Alanine <=> 8-Amino-7-oxononanoate + Acyl-carrier protein + CO2 (R10124, EC 2.3.1.47). Catalysed by 8-amino-7-oxononanoate synthase: bioF (NP80_3049).
2) New starting compound: Pimeloyl-CoA <=> 8-Amino-7-oxononanoate. Pimeloyl-CoA + L-Alanine <=> 8-Amino-7-oxononanoate + CoA + CO2 (R03210, EC 2.3.1.47). Catalysed by 8-amino-7-oxononanoate synthase: bioF.
3) 8-Amino-7-oxononanoate <=> 7,8-Diaminononanoate. S-Adenosyl-L-methionine + 8-Amino-7-oxononanoate <=> S-Adenosyl-4-methylthio-2-oxobutanoate + 7,8-Diaminononanoate (R03231, EC 2.6.1.62). Catalysed by adenosylmethionine---8-amino-7-oxononanoate aminotransferase: bioA (NP80_3048).
4) 7,8-Diaminononanoate <=> Dethiobiotin. ATP + 7,8-Diaminononanoate + CO2 <=> ADP + Orthophosphate + Dethiobiotin (R03182, EC 6.3.3.3). Catalysed by dethiobiotin synthetase: bioD (NP80_3050).
5) Dethiobiotin <=> Biotin. Dethiobiotin + Sulfur donor + 2 S-Adenosyl-L-methionine + 2 e- + 2 H+ <=> Biotin + 2 L-Methionine + 2 5'-Deoxyadenosine (R01078, EC 2.8.1.6). Catalysed by biotin synthase: bioB (NP80_3051).

Homoprotocatechuate degradation, homoprotocatechuate => 2-oxohept-3-enedioate (module M00533, complete in this genome):
1) 3,4-Dihydroxyphenylacetate <=> 2-Hydroxy-5-carboxymethylmuconate semialdehyde. 3,4-Dihydroxyphenylacetate + Oxygen <=> 2-Hydroxy-5-carboxymethylmuconate semialdehyde (R03303, EC 1.13.11.15). Catalysed by 3,4-dihydroxyphenylacetate 2,3-dioxygenase: hpaD (NP80_4261).
2) 2-Hydroxy-5-carboxymethylmuconate semialdehyde <=> 5-Carboxymethyl-2-hydroxymuconate. 2-Hydroxy-5-carboxymethylmuconate semialdehyde + NAD+ + H2O <=> 5-Carboxymethyl-2-hydroxymuconate + NADH + H+ (R04418, EC 1.2.1.60). Catalysed by 5-carboxymethyl-2-hydroxymuconic-semialdehyde dehydrogenase: hpaE (NP80_4260).
3) 5-Carboxymethyl-2-hydroxymuconate <=> 5-Carboxy-2-oxohept-3-enedioate (R04379, EC 5.3.3.10). Catalysed by 5-carboxymethyl-2-hydroxymuconate isomerase: NP80_4262.
4) 5-Carboxy-2-oxohept-3-enedioate <=> 2-Hydroxyhepta-2,4-dienedioate. 5-Carboxy-2-oxohept-3-enedioate <=> 2-Hydroxyhepta-2,4-dienedioate + CO2 (R04380, EC 4.1.1.68). Catalysed by 5-oxopent-3-ene-1,2,5-tricarboxylate decarboxylase / 2-hydroxyhepta-2,4-diene-1,7-dioate isomerase: hpaG (NP80_4258), hpaG (NP80_4259).
5) 2-Hydroxyhepta-2,4-dienedioate <=> 2-Oxohept-3-enedioate. 2-Oxohept-3-enedioate <=> 2-Hydroxyhepta-2,4-dienedioate (R04134, EC 5.3.3.-). Catalysed by 5-oxopent-3-ene-1,2,5-tricarboxylate decarboxylase / 2-hydroxyhepta-2,4-diene-1,7-dioate isomerase: hpaG.

Galactonate degradation, De Ley-Doudoroff pathway, galactonate => glycerate-3P (module M00552, complete in this genome):
1) D-Galactonate <=> 2-Dehydro-3-deoxy-D-galactonate. D-Galactonate <=> 2-Dehydro-3-deoxy-D-galactonate + H2O (R03033, EC 4.2.1.6). Catalysed by galactonate dehydratase: NP80_2801.
2) 2-Dehydro-3-deoxy-D-galactonate <=> 2-Dehydro-3-deoxy-6-phospho-D-galactonate. ATP + 2-Dehydro-3-deoxy-D-galactonate <=> ADP + 2-Dehydro-3-deoxy-6-phospho-D-galactonate (R03387, EC 2.7.1.58). Catalysed by 2-dehydro-3-deoxygalactonokinase: NP80_654.
3) 2-Dehydro-3-deoxy-6-phospho-D-galactonate <=> D-Glyceraldehyde 3-phosphate. 2-Dehydro-3-deoxy-6-phospho-D-galactonate <=> Pyruvate + D-Glyceraldehyde 3-phosphate (R01064, EC 4.1.2.21). Catalysed by 2-dehydro-3-deoxyphosphogalactonate aldolase: NP80_655.
4) D-Glyceraldehyde 3-phosphate <=> 3-Phospho-D-glyceroyl phosphate. Reaction R01061 (gap), as in step 5 of module M00003.
5) 3-Phospho-D-glyceroyl phosphate <=> 3-Phospho-D-glycerate. Reaction R01512 (NP80_2768), as in step 4 of module M00003.

Arginine succinyltransferase pathway, arginine => glutamate (module M00879, complete in this genome):
1) L-Arginine <=> N2-Succinyl-L-arginine. Succinyl-CoA + L-Arginine <=> CoA + N2-Succinyl-L-arginine (R00832, EC 2.3.1.109). Catalysed by arginine N-succinyltransferase: aruF (NP80_1291), astA (NP80_1292).
2) N2-Succinyl-L-arginine <=> N2-Succinyl-L-ornithine. N2-Succinyl-L-arginine + 2 H2O <=> N2-Succinyl-L-ornithine + CO2 + 2 Ammonia (R04189, EC 3.5.3.23). Catalysed by succinylarginine dihydrolase: astB (NP80_1294).
3) N2-Succinyl-L-ornithine <=> N-Succinyl-L-glutamate 5-semialdehyde. N2-Succinyl-L-ornithine + 2-Oxoglutarate <=> N-Succinyl-L-glutamate 5-semialdehyde + L-Glutamate (R04217, EC 2.6.1.81). Catalysed by succinylornithine aminotransferase: astC (NP80_1290).
4) N-Succinyl-L-glutamate 5-semialdehyde <=> N-Succinyl-L-glutamate. N-Succinyl-L-glutamate 5-semialdehyde + NAD+ + H2O <=> N-Succinyl-L-glutamate + NADH + H+ (R05049, EC 1.2.1.71). Catalysed by succinylglutamic semialdehyde dehydrogenase: astD (NP80_1293).
5) N-Succinyl-L-glutamate <=> L-Glutamate. N-Succinyl-L-glutamate + H2O <=> L-Glutamate + Succinate (R00411, EC 3.5.1.96). Catalysed by succinylglutamate desuccinylase: astE (NP80_1295).

Molybdenum cofactor biosynthesis, GTP => molybdenum cofactor (module M00880, complete in this genome):
1) GTP <=> (8S)-3',8-Cyclo-7,8-dihydroguanosine 5'-triphosphate. GTP + S-Adenosyl-L-methionine + Reduced acceptor <=> (8S)-3',8-Cyclo-7,8-dihydroguanosine 5'-triphosphate + 5'-Deoxyadenosine + L-Methionine + Acceptor (R09394, EC 4.1.99.22). Catalysed by GTP 3',8-cyclase: moaA (NP80_1212), moaA (NP80_5462).
2) (8S)-3',8-Cyclo-7,8-dihydroguanosine 5'-triphosphate <=> Precursor Z. (8S)-3',8-Cyclo-7,8-dihydroguanosine 5'-triphosphate + H2O <=> Precursor Z + Diphosphate (R11372, EC 4.6.1.17). Catalysed by cyclic pyranopterin monophosphate synthase: moaC (NP80_2778).
3) Precursor Z <=> Molybdopterin. Precursor Z + 2 Thiocarboxy-[sulfur-carrier protein] <=> Molybdopterin + 2 Sulfur-carrier protein (R09395, EC 2.8.1.12). Catalysed by molybdopterin synthase catalytic subunit: NP80_1910, NP80_5461.
4) Molybdopterin <=> Adenylated molybdopterin. ATP + Molybdopterin <=> Diphosphate + Adenylated molybdopterin (R09726, EC 2.7.7.75). Catalysed by molybdopterin adenylyltransferase: NP80_1180.
5) Adenylated molybdopterin <=> Molybdoenzyme molybdenum cofactor. Adenylated molybdopterin + Molybdate <=> Molybdoenzyme molybdenum cofactor + AMP + H2O (R09735, EC 2.10.1.1). Catalysed by molybdopterin molybdotransferase: NP80_1210, NP80_1912, NP80_5463.

Adenine ribonucleotide biosynthesis, IMP => ADP,ATP (module M00049, complete in this genome):
1) IMP <=> N6-(1,2-Dicarboxyethyl)-AMP. GTP + IMP + L-Aspartate <=> GDP + Orthophosphate + N6-(1,2-Dicarboxyethyl)-AMP (R01135, EC 6.3.4.4). Catalysed by adenylosuccinate synthase: purA (NP80_1861), purA (NP80_5383).
2) N6-(1,2-Dicarboxyethyl)-AMP <=> AMP. N6-(1,2-Dicarboxyethyl)-AMP <=> Fumarate + AMP (R01083, EC 4.3.2.2). Catalysed by adenylosuccinate lyase: purB.
3) AMP <=> ADP. ATP + AMP <=> 2 ADP (R00127, EC 2.7.4.3). Catalysed by adenylate kinase: adk (NP80_2690).
4) ADP <=> ATP. ATP + NDP <=> ADP + Nucleoside triphosphate (R00331, EC 2.7.4.6). Catalysed by nucleoside-diphosphate kinase: NP80_1875.

CMP-KDO biosynthesis, ribulose-5P => CMP-KDO (module M00063, complete in this genome):
1) D-Ribulose 5-phosphate <=> D-Arabinose 5-phosphate. D-Arabinose 5-phosphate <=> D-Ribulose 5-phosphate (R01530, EC 5.3.1.13). Catalysed by arabinose-5-phosphate isomerase: NP80_2902.
